One subsystem of 2702.166 (emmamglass/bacterialvaginosis_interactions), a genome-scale metabolic model of Gardnerella vaginalis: 11 reactions and 9 genes.
The model file names no subsystems; reactions are grouped by the subsystem or pathway that their identifiers have in BiGG, VMH, KEGG or MetaCyc, so a group may be only a fragment of its pathway.
Identifiers like gvh:HMPREF9231_0227 are KEGG genes, often of other species, which seem to stand in for this genome's matching genes.

reaction | equation | compartment | EC | gene rule | PMID
UDP-N-acetylmuramate:NADP+ oxidoreductase | NADP + UDP-MurNAc ⇌ UDP-N-acetylglucosamine enolpyruvate + NADPH + H+ | cytosol | 1.1.1.158, 1.3.1.98 | gvh:HMPREF9231_0227 | -
UDP-N-acetylmuramate:NADP+ oxidoreductase | UDP-MurNAc + NAD ⇌ NADH + H+ + UDP-N-acetylglucosamine enolpyruvate | cytosol | 1.1.1.158, 1.3.1.98 | gvh:HMPREF9231_0227 | -
chitobiose N-acetylglucosaminohydrolase | Chitobiose + H2O ⇌ 2 N-Acetyl-beta-D-glucosamine | cytosol | 3.2.1.52 | gdj:Gdia_1396 | -
D-Glucosamine-6-Phosphate Aminohydrolase (Ketol Isomerizing) | D-Glucosamine phosphate + H2O ⇌ NH3 + 6-O-phosphonato-beta-D-fructofuranose | cytosol | 3.5.99.6 | gvh:HMPREF9231_0060 | -
Udp-N-Acetylglucosamine Diphosphorylase | N-Acetyl-D-glucosamine1-phosphate + UTP ⇌ PPi + UDP-N-acetylglucosamine | cytosol | 2.7.7.23 | gvh:HMPREF9231_0599 | -
Phosphoenolpyruvate:Udp-N-Acetyl-D-Glucosamine 1-Carboxyvinyl-Transferase | UDP-N-acetylglucosamine + Phosphoenolpyruvate → UDP-N-acetylglucosamine enolpyruvate + Phosphate | cytosol | 2.5.1.7 | gvh:HMPREF9231_1225 | -
Glucosamine-1-Phosphate N-Acetyltransferase | D-Glucosamine1-phosphate + Acetyl-CoA → CoA + H+ + N-Acetyl-D-glucosamine1-phosphate | cytosol | 2.3.1.157 | gvh:HMPREF9231_0599 | -
N-Acetyl-D-glucosamine-6-phosphate amidohydrolase | N-Acetyl-D-glucosamine 6-phosphate + H2O ⇌ Acetate + D-Glucosamine phosphate | cytosol | 3.5.1.25 | gvh:HMPREF9231_0061 | -
Glucosamine-Phosphate N-Acetyltransferase | Acetyl-CoA + D-Glucosamine phosphate → CoA + H+ + N-Acetyl-D-glucosamine 6-phosphate | cytosol | 2.3.1.4 | taa:NMY3_00921 | -
N-Acetyl-D-glucosamine 6-phosphate 2-epimerase | N-Acetyl-D-glucosamine 6-phosphate ⇌ N-Acetylmannosamine 6-phosphate | cytosol | 5.1.3.9 | gvg:HMPREF0421_20175 | -
Phosphoglucosamine Mutase | D-Glucosamine phosphate ⇌ D-Glucosamine1-phosphate | cytosol | 5.4.2.10 | gvg:HMPREF0421_20430 | -

Subsystem: Amino sugar and nucleotide sugar metabolism